cglutamicum_growth_product_cost (HamedRst/GEM-engine): G cgb00071
Organism: Corynebacterium glutamicum ATCC 13032
24 reactions and 16 genes.

reaction | equation | compartment | EC | gene rule | PMID
3-oxoadipyl-CoA thiolase | 3-Oxoadipyl-CoA + CoA => Succinyl-CoA + Acetyl-CoA | cytosol | 2.3.1.174, 2.3.1.16 | lcl_NC_006958_1_prot_WP_003859251_1_2275 | -
Acetyl-CoA C-acetyltransferase | 2 Acetyl-CoA <=> CoA + Acetoacetyl-CoA | cytosol | 2.3.1.9 | lcl_NC_006958_1_prot_WP_003859251_1_2275 | -
Acetyl-CoA C-acyltransferase (butanoyl-CoA) (r) | Butanoyl-CoA + Acetyl-CoA <=> CoA + 3-Oxohexanoyl-CoA | cytosol | 2.3.1.16, 2.3.1.9 | lcl_NC_006958_1_prot_WP_003859251_1_2275 | -
Aminobutyraldehyde dehydrogenase | 4-Aminobutanal + H2O + NAD+ => 4-Aminobutanoate + NADH + 2 H+ | cytosol | 1.2.1.3, 1.2.1.-, 1.2.1.19 | lcl_NC_006958_1_prot_WP_011013661_1_441 or lcl_NC_006958_1_prot_WP_011013720_1_527 or lcl_NC_006958_1_prot_WP_011015295_1_2545 | -
Aldehyde dehydrogenase  formaldehyde  NAD | NAD+ + H2O + Formaldehyde => NADH + 2 H+ + Formate | cytosol | 1.2.1.46 | lcl_NC_006958_1_prot_WP_003863269_1_315 or lcl_NC_006958_1_prot_WP_011013571_1_326 or lcl_NC_006958_1_prot_WP_011013720_1_527 or lcl_NC_006958_1_prot_WP_011015295_1_2545 | -
Aldehyde dehydrogenase  propanal  NAD | H2O + NAD+ + Propanal => NADH + Propionate (n-C3:0) + 2 H+ | cytosol | - | lcl_NC_006958_1_prot_WP_011013720_1_527 or lcl_NC_006958_1_prot_WP_011015295_1_2545 | -
Aldehyde dehydrogenase  aminoacetaldehyde  NAD | Aminoacetaldehyde + NAD+ + H2O => NADH + H+ + Glycine | cytosol | - | lcl_NC_006958_1_prot_WP_011013720_1_527 or lcl_NC_006958_1_prot_WP_011015295_1_2545 | -
Aldehyde dehydrogenase (butanal, NAD) | H2O + NAD+ + Butanal => NADH + 2 H+ + Butyrate (n-C4:0) | cytosol | - | lcl_NC_006958_1_prot_WP_011013720_1_527 or lcl_NC_006958_1_prot_WP_011015295_1_2545 | -
Aldehyde dehydrogenase  hexanal  NAD | NAD+ + H2O + Hexanal => NADH + 2 H+ + Hexanoate (n-C6:0) | cytosol | 1.2.1.5, 1.2.1.36, 1.2.1.3, 1.2.1.48 | lcl_NC_006958_1_prot_WP_011013720_1_527 or lcl_NC_006958_1_prot_WP_011015295_1_2545 | -
Betaine-aldehyde dehydrogenase | NAD+ + H2O + Betaine aldehyde => NADH + 2 H+ + Glycine betaine | cytosol | 1.2.1.8 | lcl_NC_006958_1_prot_WP_011013720_1_527 | -
Betaine-aldehyde dehydrogenase | H2O + Betaine aldehyde + NADP+ => 2 H+ + NADPH + Glycine betaine | cytosol | 1.2.1.8 | lcl_NC_006958_1_prot_WP_011013720_1_527 | -
Fatty acid  CoA ligase  tetradecanoate | ATP + Tetradecanoate (n-C14:0) + CoA => Tetradecanoyl-CoA (n-C14:0CoA) + AMP + Diphosphate | cytosol | - | lcl_NC_006958_1_prot_WP_003855494_1_390 or lcl_NC_006958_1_prot_WP_011013532_1_281 | -
Fatty acid  CoA ligase  hexadecanoate | Hexadecanoate (n-C16:0) + ATP + CoA => Palmitoyl-CoA (n-C16:0CoA) + AMP + Diphosphate | cytosol | 6.2.1.3 | lcl_NC_006958_1_prot_WP_003855494_1_390 or lcl_NC_006958_1_prot_WP_003859440_1_2180 or lcl_NC_006958_1_prot_WP_011013532_1_281 | -
Fatty acid  CoA ligase  hexadecenoate | ATP + Hexadecenoate (n-C16:1) + CoA => Hexadecenoyl-CoA (n-C16:1CoA) + AMP + Diphosphate | cytosol | - | lcl_NC_006958_1_prot_WP_003855494_1_390 or lcl_NC_006958_1_prot_WP_011013532_1_281 | -
Fatty acid  CoA ligase  octadecenoate | ATP + Octadecenoate (n-C18:1) + CoA => Octadecenoyl-CoA (n-C18:1CoA) + AMP + Diphosphate | cytosol | - | lcl_NC_006958_1_prot_WP_003855494_1_390 or lcl_NC_006958_1_prot_WP_011013532_1_281 | -
Glycolaldehyde dehydrogenase | Glycolaldehyde + H2O + NAD+ => NADH + 2 H+ + Glycolate | cytosol | 1.2.1.21 | lcl_NC_006958_1_prot_WP_011013720_1_527 or lcl_NC_006958_1_prot_WP_011015295_1_2545 | -
Glyoxylate oxidase | Glyoxylate + H2O + NAD+ => NADH + 2 H+ + Oxalate | cytosol | - | lcl_NC_006958_1_prot_WP_011013720_1_527 or lcl_NC_006958_1_prot_WP_011015295_1_2545 or lcl_NC_006958_1_prot_WP_011015386_1_2669 | -
D-Glyceraldehyde dehydrogenase | D-Glyceraldehyde + NAD+ + H2O => (R)-Glycerate + NADH + 2 H+ | cytosol | 1.2.1.3 | lcl_NC_006958_1_prot_WP_011013720_1_527 or lcl_NC_006958_1_prot_WP_011015295_1_2545 or lcl_NC_006958_1_prot_WP_011015386_1_2669 | -
Lactaldehyde dehydrogenase | L-Lactaldehyde + NAD+ + H2O => NADH + 2 H+ + L-Lactate | cytosol | 1.2.1.22 | lcl_NC_006958_1_prot_WP_011013720_1_527 or lcl_NC_006958_1_prot_WP_011015295_1_2545 or lcl_NC_006958_1_prot_WP_011015386_1_2669 | -
Succinate-semialdehyde dehydrogenase (NADP) | H2O + NADP+ + Succinic semialdehyde => Succinate + 2 H+ + NADPH | cytosol | 1.2.1.79, 1.2.1.16 | lcl_NC_006958_1_prot_WP_011013348_1_51 or lcl_NC_006958_1_prot_WP_011013720_1_527 or lcl_NC_006958_1_prot_WP_011015326_1_2588 | -
Alcohol dehydrogenase  reverse rxn  acetaldehyde   ethanol | NADH + Acetaldehyde + H+ => NAD+ + Ethanol | cytosol | 1.1.1.1, 1.1.1.71 | lcl_NC_006958_1_prot_WP_011014164_1_1124 or lcl_NC_006958_1_prot_WP_011015397_1_2680 | -
Alcohol dehydrogenase (ethanol) | Ethanol + NAD+ <=> NADH + H+ + Acetaldehyde | cytosol | 1.1.1.1, 1.1.1.71 | lcl_NC_006958_1_prot_WP_011014164_1_1124 or lcl_NC_006958_1_prot_WP_011015397_1_2680 or lcl_NC_006958_1_prot_WP_011015597_1_2920 | -
Aldehyde dehydrogenase (acetaldehyde, NAD) | NAD+ + H2O + Acetaldehyde => NADH + Acetate + 2 H+ | cytosol | 1.2.1.5, 1.2.1.3 | lcl_NC_006958_1_prot_WP_011013720_1_527 or lcl_NC_006958_1_prot_WP_011015295_1_2545 or lcl_NC_006958_1_prot_WP_011015386_1_2669 or lcl_NC_006958_1_prot_WP_011265946_1_2345 | -
Aldehyde dehydrogenase (acetaldehyde, NADP) | H2O + Acetaldehyde + NADP+ => Acetate + NADPH + 2 H+ | cytosol | 1.2.1.5, 1.2.1.4, 1.2.1.- | lcl_NC_006958_1_prot_WP_011013720_1_527 or lcl_NC_006958_1_prot_WP_011015386_1_2669 | -